Lipopolysaccharide Biosynthesis / Recycling in Maridesulfovibrio salexigens DSM 2638
Subsystem of KBase model GCF_000023445.1, a genome-scale metabolic model of Maridesulfovibrio salexigens DSM 2638. It holds 10 reactions and 1 gene.
The model file names no subsystems; reactions are grouped by the subsystem or pathway that their identifiers have in BiGG, VMH, KEGG or MetaCyc, so a group may be only a fragment of its pathway.

reaction | equation | compartment | EC | gene rule | PMID
rxn08708_c0: LPS heptose kinase I (LPS core synthesis) | ATP + heptosyl-heptosyl-kdo2-lipidA -> ADP + 4 H+ + phospho-heptosyl-heptosyl-kdo2-lipidA | cytosol | - | - | -
rxn08712_c0: heptosyltransferase III (LPS core synthesis) | ADP-L-glycero-D-manno-heptose + phospho-heptosyl-heptosyl-kdo2-lipidA <-> ADP + heptosyl-phospho-heptosyl-heptosyl-kdo2-lipidA | cytosol | - | DESAL_RS18590 | -
rxn08709_c0: LPS heptose kinase II (LPS core synthesis) | ATP + heptosyl-phospho-heptosyl-heptosyl-kdo2-lipidA -> ADP + H+ + phospho-heptosyl-phospho-heptosyl-heptosyl-kdo2-lipidA | cytosol | - | - | -
rxn08954_c0: 3-deoxy-D-manno-octulosonic acid transferase III (LPS core biosynthesis) | CMP-KDO + phospho-heptosyl-phospho-heptosyl-heptosyl-kdo2-lipidA -> CMP + H+ + kdo-phospho-heptosyl-phospho-heptosyl-heptosyl-kdo2-lipidA | cytosol | - | - | -
rxn09225_c0: rhamnosyltransferase I (LPS core biosynthesis) | 4 H+ + dTDP-rhamnose + kdo-phospho-heptosyl-phospho-heptosyl-heptosyl-kdo2-lipidA -> dTDP + inner core oligosaccharide lipid A | cytosol | - | - | -
rxn08618_c0: glucosyltransferase I (LPS core synthesis) | UDP-glucose + inner core oligosaccharide lipid A -> UDP + 4 H+ + glucosyl-inner core oligosaccharide lipid A | cytosol | - | - | -
rxn08583_c0: galactosyltransferase I (LPS core synthesis) | UDP-glucose + glucosyl-inner core oligosaccharide lipid A -> UDP + galactosyl-glucosyl-inner core oligosaccharide lipid A | cytosol | - | - | -
rxn08619_c0: glucosyltransferase II (LPS core synthesis) | UDP-glucose + galactosyl-glucosyl-inner core oligosaccharide lipid A -> UDP + glucosyl-galactosyl-glucosyl-inner core oligosaccharide lipid A | cytosol | - | - | -
rxn08620_c0: glucosyltransferase III (LPS core synthesis) | UDP-glucose + glucosyl-galactosyl-glucosyl-inner core oligosaccharide lipid A -> UDP + glucosyl-glucosyl-galactosyl-glucosyl-inner core oligosaccharide lipid A | cytosol | - | - | -
rxn08713_c0: heptosyltransferase IV (LPS core synthesis) | ADP-L-glycero-D-manno-heptose + glucosyl-glucosyl-galactosyl-glucosyl-inner core oligosaccharide lipid A -> ADP + core oligosaccharide lipid A | cytosol | - | - | -